Cardiolipin Biosynthesis CL(14:0/22:6(4Z,7Z,10Z,13Z,16Z,19Z)/18:0/16:1(9Z)) (SMP0299403, PW305046)

Organism: Mus musculus
Category: Metabolite Pathway / Metabolic
Propagated by homology from PW223069

Reactions among these elements:
1. Dihydroxyacetone phosphate + NADH => Glycerol 3-phosphate + NAD; catalysed by Glycerol-3-phosphate dehydrogenase [NAD(+)], cytoplasmic (Gpd1)
2. CDP-DG(14:0/18:1(9Z)) + Glycerol 3-phosphate => PGP(14:0/18:1(9Z)) + Cytidine monophosphate; catalysed by CDP-diacylglycerol--glycerol-3-phosphate 3-phosphatidyltransferase, mitochondrial
3. Tetradecanoyl-CoA  + Glycerol 3-phosphate => Coenzyme A + LysoPA(14:0/0:0); catalysed by Glycerol-3-phosphate acyltransferase (Gpam), glycerol-3-phosphate acyltransferase
4. LysoPA(14:0/0:0) + Oleoyl-CoA => Coenzyme A + PA(14:0/18:1(9Z)); catalysed by 1-Acyl-sn-glycerol-3-phosphate acyltransferase epsilon

Proteins:
Glycerol-3-phosphate dehydrogenase [NAD(+)], cytoplasmic (Gpd1, P13707); Glycerol-3-phosphate dehydrogenase [NAD(+)], cytoplasmic (Gpd1, Q5DTS5); 1-Acyl-sn-glycerol-3-phosphate acyltransferase epsilon (Agpat5, Q9D1E8); 1-acyl-sn-glycerol-3-phosphate acyltransferase epsilon (Agpat5, Q8CGN6); Phosphatidate cytidylyltransferase 2 (Cds2, Q99L43); Phosphatidate cytidylyltransferase 2 (Cds2, Q6NSU1); CDP-diacylglycerol--glycerol-3-phosphate 3-phosphatidyltransferase, mitochondrial (Pgs1, Q8BHF7); CDP-diacylglycerol--glycerol-3-phosphate 3-phosphatidyltransferase, mitochondrial (Pgs1, Q8R4R7); Phosphatidylglycerophosphatase and protein-tyrosine phosphatase 1 (Ptpmt1, Q66GT5); Phosphatidylglycerophosphatase and protein-tyrosine phosphatase 1 (Ptpmt1, Q9D622); Glycerol-3-phosphate acyltransferase; Cardiolipin synthase

Genes in the diagram:
Gpam, Crls1

Metabolites:
CDP-DG(14:0/18:1(9Z)); Coenzyme A; Cytidine monophosphate; Cytidine triphosphate; Dihydroxyacetone phosphate; Glycerol 3-phosphate; Hydrogen Ion; LysoPA(14:0/0:0); NAD; NADH; Oleoyl-CoA; PA(14:0/18:1(9Z)); PG(16:0/16:0); PGP(14:0/18:1(9Z)); Phosphate; Pyrophosphate; Tetradecanoyl-CoA ; Water

Description:
Cardiolipin (CL) is an important component of the inner mitochondrial membrane where it constitutes about 20% of the total lipid composition. It is essential for the optimal function of numerous enzymes that are involved in mitochondrial energy metabolism (Wikipedia). Cardiolipin biosynthesis occurs mainly in the mitochondria, but there also exists an alternative synthesis route for CDP-diacylglycerol that takes place in the endoplasmic reticulum. This second route may supplement this pathway. All membrane-localized enzymes are coloured dark green in the image. First, dihydroxyacetone phosphate (or glycerone phosphate) from glycolysis is used by the cytosolic enzyme glycerol-3-phosphate dehydrogenase [NAD(+)] to synthesize sn-glycerol 3-phosphate. Second, the mitochondrial outer membrane enzyme glycerol-3-phosphate acyltransferase esterifies an acyl-group to the sn-1 position of sn-glycerol 3-phosphate to form 1-acyl-sn-glycerol 3-phosphate (lysophosphatidic acid or LPA). Third, the enzyme 1-acyl-sn-glycerol-3-phosphate acyltransferase converts LPA into phosphatidic acid (PA or 1,2-diacyl-sn-glycerol 3-phosphate) by esterifying an acyl-group to the sn-2 position of the glycerol backbone. PA is then transferred to the inner mitochondrial membrane to continue cardiolipin synthesis. Fourth, magnesium-dependent phosphatidate cytidylyltransferase catalyzes the conversion of PA into CDP-diacylglycerol. Fifth, CDP-diacylglycerol--glycerol-3-phosphate 3-phosphatidyltransferase synthesizes phosphatidylglycerophosphate (PGP). Sixth, phosphatidylglycerophosphatase and protein-tyrosine phosphatase dephosphorylates PGP to form phosphatidylglycerol (PG). Last, cardiolipin synthase catalyzes the synthesis of cardiolipin by transferring a phosphatidyl group from a second CDP-diacylglycerol to PG. It requires a divalent metal cation cofactor.

References:
PMID 3027100, PMID 3755721, PMID 3015943, PMID 1721057, PMID 16682971, PMID 16141072